# Carbon metabolism - Methanothrix thermoacetophila
KEGG pathway mtp01200
Organism: Methanothrix thermoacetophila (Prokaryotes > Archaea > Methanobacteriota > Methanothrix)
Derived from the reference map by orthology, which does not show that the pathway is active here.
Class: Pathway map

Methanogenesis, CO2 => methane (module M00567, complete in this genome):
1) CO2 <=> Formylmethanofuran. Formylmethanofuran + 2 Oxidized ferredoxin + H2O <=> Methanofuran + 2 Reduced ferredoxin + CO2 + 2 H+ (R03015, EC 1.2.7.12). Catalysed by formylmethanofuran dehydrogenase subunit A: Mthe_1097; formylmethanofuran dehydrogenase subunit B: Mthe_0977, Mthe_1096; formylmethanofuran dehydrogenase subunit C: Mthe_1098; formylmethanofuran dehydrogenase subunit D: Mthe_0976, Mthe_1095; 4Fe-4S ferredoxin: Mthe_1575; 4Fe-4S ferredoxin: Mthe_0978; formylmethanofuran dehydrogenase subunit E: Mthe_0774, Mthe_1665.
2) Formylmethanofuran => 5-Formyl-5,6,7,8-tetrahydromethanopterin. Formylmethanofuran + 5,6,7,8-Tetrahydromethanopterin <=> Methanofuran + 5-Formyl-5,6,7,8-tetrahydromethanopterin (R03390, EC 2.3.1.101). Catalysed by formylmethanofuran--tetrahydromethanopterin N-formyltransferase: Mthe_1643.
3) 5-Formyl-5,6,7,8-tetrahydromethanopterin <=> 5,10-Methenyltetrahydromethanopterin. 5,10-Methenyltetrahydromethanopterin + H2O <=> 5-Formyl-5,6,7,8-tetrahydromethanopterin + H+ (R03464, EC 3.5.4.27). Catalysed by methenyltetrahydromethanopterin cyclohydrolase: Mthe_0252.
4) 5,10-Methenyltetrahydromethanopterin => 5,10-Methylenetetrahydromethanopterin. 5,10-Methylenetetrahydromethanopterin + Coenzyme F420 + H+ <=> 5,10-Methenyltetrahydromethanopterin + Reduced coenzyme F420 (R04456, EC 1.5.98.1). Catalysed by methylenetetrahydromethanopterin dehydrogenase: Mthe_0809.
5) 5,10-Methylenetetrahydromethanopterin => 5-Methyl-5,6,7,8-tetrahydromethanopterin. 5,10-Methylenetetrahydromethanopterin + Reduced coenzyme F420 <=> 5-Methyl-5,6,7,8-tetrahydromethanopterin + Coenzyme F420 (R04464, EC 1.5.98.2). Catalysed by 5,10-methylenetetrahydromethanopterin reductase: Mthe_0205.
6) 5-Methyl-5,6,7,8-tetrahydromethanopterin + Coenzyme M => 2-(Methylthio)ethanesulfonate. 5-Methyl-5,6,7,8-tetrahydromethanopterin + Coenzyme M + 2 Sodium cation(side 1) <=> 5,6,7,8-Tetrahydromethanopterin + 2-(Methylthio)ethanesulfonate + 2 Sodium cation(side 2) (R04347, EC 7.2.1.4). Catalysed by tetrahydromethanopterin S-methyltransferase subunit A: Mthe_1381; tetrahydromethanopterin S-methyltransferase subunit B: Mthe_1382; tetrahydromethanopterin S-methyltransferase subunit C: Mthe_1383; tetrahydromethanopterin S-methyltransferase subunit D: Mthe_1384; tetrahydromethanopterin S-methyltransferase subunit E: Mthe_1385; tetrahydromethanopterin S-methyltransferase subunit F: Mthe_1380; tetrahydromethanopterin S-methyltransferase subunit G: Mthe_1379; tetrahydromethanopterin S-methyltransferase subunit H: Mthe_1378, Mthe_1654.
7) 2-(Methylthio)ethanesulfonate + Coenzyme B => Methane + Coenzyme M 7-mercaptoheptanoylthreonine-phosphate heterodisulfide. Coenzyme B + 2-(Methylthio)ethanesulfonate <=> Coenzyme M 7-mercaptoheptanoylthreonine-phosphate heterodisulfide + Methane (R04541, EC 2.8.4.1). Catalysed by methyl-coenzyme M reductase alpha subunit: Mthe_0569; methyl-coenzyme M reductase beta subunit: Mthe_0572; methyl-coenzyme M reductase gamma subunit: Mthe_0570.
8) Coenzyme M 7-mercaptoheptanoylthreonine-phosphate heterodisulfide => Coenzyme B + Coenzyme M. Coenzyme B + Coenzyme M + 2 Oxidized ferredoxin <=> Coenzyme M 7-mercaptoheptanoylthreonine-phosphate heterodisulfide + 2 Reduced ferredoxin + 2 H+ (R11931, EC 1.8.7.3). Catalysed by heterodisulfide reductase subunit A2: Mthe_1576; heterodisulfide reductase subunit B2: Mthe_1573; heterodisulfide reductase subunit C2: Mthe_1574. Alternatively: Coenzyme M 7-mercaptoheptanoylthreonine-phosphate heterodisulfide + Dihydromethanophenazine <=> Coenzyme B + Coenzyme M + Methanophenazine (R04540, EC 1.8.98.1). Catalysed by heterodisulfide reductase subunit D: Mthe_0980; heterodisulfide reductase subunit E: Mthe_0981. Alternatively: Coenzyme B + Coenzyme M + 2 Coenzyme F420 + 2 Reduced ferredoxin + 2 H+ <=> Coenzyme M 7-mercaptoheptanoylthreonine-phosphate heterodisulfide + 2 Reduced coenzyme F420 + 2 Oxidized ferredoxin (R11928, EC 1.8.98.4). Catalysed by heterodisulfide reductase subunit A2: Mthe_1576; heterodisulfide reductase subunit B2: Mthe_1573; heterodisulfide reductase subunit C2: Mthe_1574. Alternatively: Coenzyme B + Coenzyme M + 2 Reduced ferredoxin + 2 H+ <=> Coenzyme M 7-mercaptoheptanoylthreonine-phosphate heterodisulfide + 2 Oxidized ferredoxin + 2 Hydrogen (R11943, EC 1.8.98.5). Catalysed by heterodisulfide reductase subunit A2: Mthe_1576; heterodisulfide reductase subunit B2: Mthe_1573; heterodisulfide reductase subunit C2: Mthe_1574. Alternatively: Coenzyme B + Coenzyme M + 2 Reduced ferredoxin + 2 CO2 + 2 H+ <=> Coenzyme M 7-mercaptoheptanoylthreonine-phosphate heterodisulfide + 2 Oxidized ferredoxin + 2 Formate (R11944, EC 1.8.98.6). Catalysed by heterodisulfide reductase subunit A2: Mthe_1576; heterodisulfide reductase subunit B2: Mthe_1573; heterodisulfide reductase subunit C2: Mthe_1574; formate dehydrogenase (coenzyme F420) alpha subunit: Mthe_1339.

Methanogenesis, acetate => methane (module M00357, complete in this genome):
1) Acetate <=> Acetyl phosphate. Reaction R00315. No gene is listed for this step.
2) Acetyl phosphate <=> Acetyl-CoA. Reaction R00230. No gene is listed for this step.
- Alternative to steps 1-2: Acetate => Acetyl-CoA. ATP + Acetate + CoA <=> AMP + Diphosphate + Acetyl-CoA (R00235, EC 6.2.1.1). Catalysed by acetyl-CoA synthetase: Mthe_0155, Mthe_1194, Mthe_1195, Mthe_1196, Mthe_1413.
3) Acetyl-CoA => 5-Methyl-5,6,7,8-tetrahydromethanopterin. Acetyl-CoA + 5,6,7,8-Tetrahydromethanopterin <=> CoA + 5-Methyl-5,6,7,8-tetrahydromethanopterin + CO (R09096). Catalysed by acetyl-CoA decarbonylase/synthase, CODH/ACS complex subunit beta: Mthe_0290; acetyl-CoA decarbonylase/synthase, CODH/ACS complex subunit delta: Mthe_0288; acetyl-CoA decarbonylase/synthase, CODH/ACS complex subunit gamma: Mthe_0287.
4) 5-Methyl-5,6,7,8-tetrahydromethanopterin + Coenzyme M => 2-(Methylthio)ethanesulfonate. Reaction R04347 (Mthe_1381, Mthe_1382, Mthe_1383, Mthe_1384, Mthe_1385, Mthe_1380, Mthe_1379, Mthe_1378, Mthe_1654), as in step 6 of module M00567.
5) 2-(Methylthio)ethanesulfonate + Coenzyme B => Methane + Coenzyme M 7-mercaptoheptanoylthreonine-phosphate heterodisulfide. Reaction R04541 (Mthe_0569, Mthe_0572, Mthe_0570), as in step 7 of module M00567.
6) Coenzyme M 7-mercaptoheptanoylthreonine-phosphate heterodisulfide => Coenzyme B + Coenzyme M. Reaction R11931 (Mthe_1576, Mthe_1573, Mthe_1574), as in step 8 of module M00567. Alternatively: Reaction R04540 (Mthe_0980, Mthe_0981), as in step 8 of module M00567. Alternatively: Reaction R11928 (Mthe_1576, Mthe_1573, Mthe_1574), as in step 8 of module M00567. Alternatively: Reaction R11943 (Mthe_1576, Mthe_1573, Mthe_1574), as in step 8 of module M00567. Alternatively: Reaction R11944 (Mthe_1576, Mthe_1573, Mthe_1574, Mthe_1339), as in step 8 of module M00567.

Citrate cycle, first carbon oxidation, oxaloacetate => 2-oxoglutarate (module M00010, complete in this genome):
1) Oxaloacetate + Acetyl-CoA <=> Citrate. Citrate + CoA <=> Acetyl-CoA + H2O + Oxaloacetate (R00351, EC 2.3.3.3). Catalysed by citrate (Re)-synthase: Mthe_0336.
2) Citrate => Isocitrate. Citrate <=> cis-Aconitate + H2O (R01325, EC 4.2.1.3). Catalysed by aconitate hydratase: Mthe_0285. Then: Isocitrate <=> cis-Aconitate + H2O (R01900, EC 4.2.1.3). Catalysed by aconitate hydratase: Mthe_0285. Alternatively: Citrate <=> Isocitrate (R01324, EC 4.2.1.3). Catalysed by aconitate hydratase: Mthe_0285.
3) Isocitrate <=> 2-Oxoglutarate. Isocitrate + NAD+ <=> 2-Oxoglutarate + CO2 + NADH + H+ (R00709, EC 1.1.1.41). Catalysed by isocitrate dehydrogenase (NAD+): Mthe_0549.

Acetyl-CoA pathway, CO2 => acetyl-CoA (module M00422, complete in this genome):
1) CO2 <=> CO. CO + H2O + 2 Oxidized ferredoxin <=> CO2 + 2 Reduced ferredoxin + 2 H+ (R07157, EC 1.2.7.4). Catalysed by anaerobic carbon-monoxide dehydrogenase, CODH/ACS complex subunit alpha: Mthe_0292; anaerobic carbon-monoxide dehydrogenase, CODH/ACS complex subunit epsilon: Mthe_0291; anaerobic carbon-monoxide dehydrogenase iron sulfur subunit: Mthe_1340; anaerobic carbon-monoxide dehydrogenase catalytic subunit: Mthe_1216, Mthe_1341.
2) CO => Acetyl-CoA. Reaction R09096 (Mthe_0290, Mthe_0288, Mthe_0287), as in step 3 of module M00357. Alternatively: Acetyl-CoA + Tetrahydrosarcinapterin <=> CoA + 5-Methyl-H4SPT + CO (R10219). Catalysed by acetyl-CoA decarbonylase/synthase, CODH/ACS complex subunit beta: Mthe_0290; acetyl-CoA decarbonylase/synthase, CODH/ACS complex subunit delta: Mthe_0288; acetyl-CoA decarbonylase/synthase, CODH/ACS complex subunit gamma: Mthe_0287.

Pentose phosphate pathway, archaea, fructose-6P => ribose-5P (module M00580, complete in this genome):
1) D-Fructose 6-phosphate <=> D-arabino-Hex-3-ulose 6-phosphate. D-arabino-Hex-3-ulose 6-phosphate <=> D-Fructose 6-phosphate (R05339, EC 5.3.1.27). Catalysed by 3-hexulose-6-phosphate synthase / 6-phospho-3-hexuloisomerase: Mthe_0455.
2) D-arabino-Hex-3-ulose 6-phosphate <=> D-Ribulose 5-phosphate. D-Ribulose 5-phosphate + Formaldehyde <=> D-arabino-Hex-3-ulose 6-phosphate (R05338, EC 4.1.2.43). Catalysed by bifunctional enzyme Fae/Hps: Mthe_0988; 3-hexulose-6-phosphate synthase / 6-phospho-3-hexuloisomerase: Mthe_0455.
3) D-Ribulose 5-phosphate <=> D-Ribose 5-phosphate. D-Ribose 5-phosphate <=> D-Ribulose 5-phosphate (R01056, EC 5.3.1.6). Catalysed by ribose 5-phosphate isomerase A: Mthe_0364.

Glycolysis (Embden-Meyerhof pathway), glucose => pyruvate (module M00001, partly present):
1) alpha-D-Glucose => alpha-D-Glucose 6-phosphate. alpha-D-Glucose + ADP <=> alpha-D-Glucose 6-phosphate + AMP (R09085, EC 2.7.1.147). Catalysed by ADP-dependent phosphofructokinase/glucokinase: Mthe_1214.
2) alpha-D-Glucose 6-phosphate <=> D-Fructose 6-phosphate (R13199, EC 5.3.1.9). Catalysed by glucose-6-phosphate isomerase, archaeal: Mthe_1146.
3) D-Fructose 6-phosphate => D-Fructose 1,6-bisphosphate. ADP + D-Fructose 6-phosphate <=> AMP + D-Fructose 1,6-bisphosphate (R05805, EC 2.7.1.146). Catalysed by ADP-dependent phosphofructokinase/glucokinase: Mthe_1214.
4) D-Fructose 1,6-bisphosphate <=> Glycerone phosphate + D-Glyceraldehyde 3-phosphate (R01068, EC 4.1.2.13). Catalysed by fructose 1,6-bisphosphate aldolase/phosphatase: Mthe_1333; fructose-bisphosphate aldolase, class I: Mthe_1312; fructose-bisphosphate aldolase / 6-deoxy-5-ketofructose 1-phosphate synthase: Mthe_0380; fructose-bisphosphate aldolase / 2-amino-3,7-dideoxy-D-threo-hept-6-ulosonate synthase: Mthe_0532, Mthe_0617.
5) Glycerone phosphate <=> D-Glyceraldehyde 3-phosphate. D-Glyceraldehyde 3-phosphate <=> Glycerone phosphate (R01015, EC 5.3.1.1). Catalysed by triosephosphate isomerase (TIM): Mthe_0041.
6) D-Glyceraldehyde 3-phosphate <=> 3-Phospho-D-glyceroyl phosphate. D-Glyceraldehyde 3-phosphate + Orthophosphate + NAD+ <=> 3-Phospho-D-glyceroyl phosphate + NADH + H+ (R01061, EC 1.2.1.59). Catalysed by glyceraldehyde-3-phosphate dehydrogenase (NAD(P)+) (phosphorylating): Mthe_0701. Alternatively: D-Glyceraldehyde 3-phosphate + Orthophosphate + NADP+ <=> 3-Phospho-D-glyceroyl phosphate + NADPH + H+ (R01063, EC 1.2.1.59). Catalysed by glyceraldehyde-3-phosphate dehydrogenase (NAD(P)+) (phosphorylating): Mthe_0701.
7) 3-Phospho-D-glyceroyl phosphate <=> 3-Phospho-D-glycerate. ATP + 3-Phospho-D-glycerate <=> ADP + 3-Phospho-D-glyceroyl phosphate (R01512, EC 2.7.2.3). Catalysed by phosphoglycerate kinase: Mthe_0817.
8) 3-Phospho-D-glycerate <=> 2-Phospho-D-glycerate. 2-Phospho-D-glycerate <=> 3-Phospho-D-glycerate (R01518, EC 5.4.2.11, 5.4.2.12). Catalysed by 2,3-bisphosphoglycerate-dependent phosphoglycerate mutase: Mthe_0757; 2,3-bisphosphoglycerate-independent phosphoglycerate mutase: Mthe_0167, Mthe_0987; 2,3-bisphosphoglycerate-independent phosphoglycerate mutase: Mthe_0545.
9) 2-Phospho-D-glycerate <=> Phosphoenolpyruvate. 2-Phospho-D-glycerate <=> Phosphoenolpyruvate + H2O (R00658, EC 4.2.1.11). Catalysed by enolase 1/2/3: Mthe_0833.
10) Phosphoenolpyruvate => Pyruvate. Reaction R00200. No gene is listed for this step.

Reductive pentose phosphate cycle (Calvin cycle) (module M00165, partly present):
1) CO2 + D-Ribulose 1,5-bisphosphate => 3-Phospho-D-glycerate. D-Ribulose 1,5-bisphosphate + CO2 + H2O <=> 2 3-Phospho-D-glycerate (R00024, EC 4.1.1.39). Catalysed by ribulose-bisphosphate carboxylase large chain: Mthe_1616.
2) 3-Phospho-D-glycerate <=> 3-Phospho-D-glyceroyl phosphate. Reaction R01512 (Mthe_0817), as in step 7 of module M00001.
3) 3-Phospho-D-glyceroyl phosphate <=> D-Glyceraldehyde 3-phosphate. Reaction R01061 (Mthe_0701), as in step 6 of module M00001. Alternatively: Reaction R01063 (Mthe_0701), as in step 6 of module M00001.
4) D-Glyceraldehyde 3-phosphate <=> Glycerone phosphate. Reaction R01015 (Mthe_0041), as in step 5 of module M00001.
5) D-Glyceraldehyde 3-phosphate + Glycerone phosphate <=> D-Fructose 1,6-bisphosphate. Reaction R01068 (Mthe_1333, Mthe_1312, Mthe_0380, Mthe_0532, Mthe_0617), as in step 4 of module M00001.
6) D-Fructose 1,6-bisphosphate => D-Fructose 6-phosphate. D-Fructose 1,6-bisphosphate + H2O <=> D-Fructose 6-phosphate + Orthophosphate (R00762, EC 3.1.3.11). Catalysed by fructose 1,6-bisphosphate aldolase/phosphatase: Mthe_1333.
7) D-Fructose 6-phosphate + D-Glyceraldehyde 3-phosphate <=> D-Erythrose 4-phosphate + D-Xylulose 5-phosphate. Reaction R01067. No gene is listed for this step.
8) D-Erythrose 4-phosphate + Glycerone phosphate => Sedoheptulose 1,7-bisphosphate. Sedoheptulose 1,7-bisphosphate <=> Glycerone phosphate + D-Erythrose 4-phosphate (R01829, EC 4.1.2.13). Catalysed by fructose-bisphosphate aldolase, class I: Mthe_1312.
9) From the product of step 7: D-Erythrose 4-phosphate + D-Fructose 6-phosphate <=> Sedoheptulose 7-phosphate + D-Glyceraldehyde 3-phosphate. Reaction R08575. No gene is listed for this step.
10) From the product of step 8: Sedoheptulose 1,7-bisphosphate => Sedoheptulose 7-phosphate. Reaction R01845. No gene is listed for this step.
11) Sedoheptulose 7-phosphate + D-Glyceraldehyde 3-phosphate <=> D-Ribose 5-phosphate + D-Xylulose 5-phosphate. Reaction R01641. No gene is listed for this step.
12) D-Ribose 5-phosphate <=> D-Ribulose 5-phosphate. Reaction R01056 (Mthe_0364), as in step 3 of module M00580.
13) From the product of step 11: D-Xylulose 5-phosphate <=> D-Ribulose 5-phosphate. Reaction R01529. No gene is listed for this step.
14) D-Ribulose 5-phosphate => D-Ribulose 1,5-bisphosphate. ATP + D-Ribulose 5-phosphate <=> ADP + D-Ribulose 1,5-bisphosphate (R01523, EC 2.7.1.19). Catalysed by phosphoribulokinase: Mthe_1447.

Serine biosynthesis, glycerate-3P => serine (module M00020, partly present):
1) 3-Phospho-D-glycerate => 3-Phosphonooxypyruvate. 3-Phospho-D-glycerate + NAD+ <=> 3-Phosphonooxypyruvate + NADH + H+ (R01513, EC 1.1.1.95). Catalysed by D-3-phosphoglycerate dehydrogenase / 2-oxoglutarate reductase: Mthe_1224.
2) 3-Phosphonooxypyruvate => O-Phospho-L-serine. Reaction R04173. No gene is listed for this step.
3) O-Phospho-L-serine => L-Serine. O-Phospho-L-serine + H2O <=> L-Serine + Orthophosphate (R00582, EC 3.1.3.3). Catalysed by phosphoserine phosphatase: Mthe_1682.

Further reactions:
- Fumarate <=> (S)-Malate. (S)-Malate <=> Fumarate + H2O (R01082, EC 4.2.1.2). Catalysed by fumarate hydratase subunit alpha: Mthe_0551; fumarate hydratase subunit beta: Mthe_0552.
- Acetoacetyl-CoA <=> Acetyl-CoA. 2 Acetyl-CoA <=> CoA + Acetoacetyl-CoA (R00238, EC 2.3.1.9). Catalysed by acetyl-CoA C-acetyltransferase: Mthe_1391.
- Acetyl-CoA <=> Pyruvate. 2 Reduced ferredoxin + Acetyl-CoA + CO2 + 2 H+ <=> 2 Oxidized ferredoxin + Pyruvate + CoA (R01196, EC 1.2.7.1). Catalysed by pyruvate ferredoxin oxidoreductase alpha subunit: Mthe_1646; pyruvate ferredoxin oxidoreductase beta subunit: Mthe_1645; pyruvate ferredoxin oxidoreductase delta subunit: Mthe_1647; pyruvate ferredoxin oxidoreductase gamma subunit: Mthe_1648.
- Pyruvate => Phosphoenolpyruvate. ATP + Pyruvate + H2O <=> AMP + Phosphoenolpyruvate + Orthophosphate (R00199, EC 2.7.9.2). Catalysed by pyruvate, water dikinase: Mthe_1637.
- Pyruvate => Oxaloacetate. ATP + Pyruvate + HCO3- <=> ADP + Orthophosphate + Oxaloacetate (R00344, EC 6.4.1.1). Catalysed by pyruvate carboxylase subunit A: Mthe_0794; pyruvate carboxylase subunit B: Mthe_1733.
- D-Ribulose 1,5-bisphosphate => 2-Phosphoglycolate + 3-Phospho-D-glycerate. D-Ribulose 1,5-bisphosphate + Oxygen <=> 3-Phospho-D-glycerate + 2-Phosphoglycolate (R03140, EC 4.1.1.39). Catalysed by ribulose-bisphosphate carboxylase large chain: Mthe_1616.
- Glycine => L-Serine. 5,10-Methylenetetrahydrofolate + Glycine + H2O <=> Tetrahydrofolate + L-Serine (R00945, EC 2.1.2.1). Catalysed by glycine hydroxymethyltransferase: Mthe_1241.
- (S)-Malate <=> Pyruvate. (S)-Malate + NAD+ <=> Pyruvate + CO2 + NADH + H+ (R00214, EC 1.1.1.38). Catalysed by malate dehydrogenase (oxaloacetate-decarboxylating): Mthe_0409.
- CO2 => Formate. Formate + NADP+ <=> CO2 + NADPH + H+ (R00134, EC 1.17.1.10). Catalysed by formate dehydrogenase (NADP+) alpha subunit: Mthe_0915.
- 10-Formyltetrahydrofolate => 5,10-Methenyltetrahydrofolate. 5,10-Methenyltetrahydrofolate + H2O <=> 10-Formyltetrahydrofolate + H+ (R01655, EC 3.5.4.9). Catalysed by methylenetetrahydrofolate dehydrogenase (NADP+) / methenyltetrahydrofolate cyclohydrolase: Mthe_1242.
- 5,10-Methenyltetrahydrofolate => 5,10-Methylenetetrahydrofolate. 5,10-Methylenetetrahydrofolate + NADP+ <=> 5,10-Methenyltetrahydrofolate + NADPH (R01220, EC 1.5.1.5). Catalysed by methylenetetrahydrofolate dehydrogenase (NADP+) / methenyltetrahydrofolate cyclohydrolase: Mthe_1242.
- 5-Methyltetrahydrofolate + CO => Acetyl-CoA + Tetrahydrofolate. Tetrahydrofolate + Acetyl-CoA <=> 5-Methyltetrahydrofolate + CoA + CO (R10243, EC 2.1.1.258, 2.3.1.169). Catalysed by acetyl-CoA decarbonylase/synthase, CODH/ACS complex subunit delta: Mthe_0288; acetyl-CoA decarbonylase/synthase, CODH/ACS complex subunit gamma: Mthe_0287.
- Fumarate <=> Succinate. Fumarate + Coenzyme M + Coenzyme B <=> Succinate + Coenzyme M 7-mercaptoheptanoylthreonine-phosphate heterodisulfide (R10660, EC 1.3.4.1). Catalysed by fumarate reductase (CoM/CoB) subunit B: Mthe_1652.
- D-Ribose 5-phosphate <=> 5-Phospho-alpha-D-ribose 1-diphosphate. ATP + D-Ribose 5-phosphate <=> AMP + 5-Phospho-alpha-D-ribose 1-diphosphate (R01049, EC 2.7.6.1). Catalysed by ribose-phosphate pyrophosphokinase: Mthe_0412.
- (Z)-But-2-ene-1,2,3-tricarboxylate <=> (2S,3R)-3-Hydroxybutane-1,2,3-tricarboxylate. (2S,3R)-3-Hydroxybutane-1,2,3-tricarboxylate <=> (Z)-But-2-ene-1,2,3-tricarboxylate + H2O (R04425, EC 4.2.1.99). Catalysed by aconitate hydratase A / 2-methylisocitrate dehydratase: Mthe_0285.
- D-Glyceraldehyde => D-Glycerate. D-Glyceraldehyde + H2O + Oxidized ferredoxin <=> D-Glycerate + H+ + Reduced ferredoxin (R08571, EC 1.2.7.5). Catalysed by aldehyde:ferredoxin oxidoreductase: Mthe_0900.
- alpha-D-Glucose 6-phosphate <=> beta-D-Fructose 6-phosphate (R02740, EC 5.3.1.9). Catalysed by glucose-6-phosphate isomerase, archaeal: Mthe_1146.
- Formylmethanofuran => Formate. Formylmethanofuran + H2O <=> Formate + Methanofuran (R08060, EC 1.2.7.12). Catalysed by formylmethanofuran dehydrogenase subunit A: Mthe_1097; formylmethanofuran dehydrogenase subunit B: Mthe_0977, Mthe_1096; formylmethanofuran dehydrogenase subunit C: Mthe_1098; formylmethanofuran dehydrogenase subunit D: Mthe_0976, Mthe_1095; 4Fe-4S ferredoxin: Mthe_1575; 4Fe-4S ferredoxin: Mthe_0978; formylmethanofuran dehydrogenase subunit E: Mthe_0774, Mthe_1665.
- Formate => CO2. Formate + Coenzyme F420 <=> CO2 + Reduced coenzyme F420 (R10797, EC 1.17.98.3). Catalysed by formate dehydrogenase (coenzyme F420) alpha subunit: Mthe_1339.
- Links Coenzyme M + 5-Methyl-H4SPT and 2-(Methylthio)ethanesulfonate + Tetrahydrosarcinapterin. 5-Methyl-H4SPT + Coenzyme M + 2 Sodium cation(side 1) <=> Tetrahydrosarcinapterin + 2-(Methylthio)ethanesulfonate + 2 Sodium cation(side 2) (R12291, EC 7.2.1.4). Catalysed by tetrahydromethanopterin S-methyltransferase subunit A: Mthe_1381; tetrahydromethanopterin S-methyltransferase subunit B: Mthe_1382; tetrahydromethanopterin S-methyltransferase subunit C: Mthe_1383; tetrahydromethanopterin S-methyltransferase subunit D: Mthe_1384; tetrahydromethanopterin S-methyltransferase subunit E: Mthe_1385; tetrahydromethanopterin S-methyltransferase subunit F: Mthe_1380; tetrahydromethanopterin S-methyltransferase subunit G: Mthe_1379; tetrahydromethanopterin S-methyltransferase subunit H: Mthe_1378, Mthe_1654.
- Formaldehyde => 5,10-Methylenetetrahydromethanopterin. 5,6,7,8-Tetrahydromethanopterin + Formaldehyde <=> 5,10-Methylenetetrahydromethanopterin + H2O (R08058, EC 4.2.1.147). Catalysed by bifunctional enzyme Fae/Hps: Mthe_0988.

Modules complete in this genome:
- Methanogenesis, acetate => methane (M00357)
- Citrate cycle, first carbon oxidation, oxaloacetate => 2-oxoglutarate (M00010)
- PRPP biosynthesis, ribose-5P => PRPP (M00005)
- Acetyl-CoA pathway, CO2 => acetyl-CoA (M00422)
- Methanogenesis, CO2 => methane (M00567)
- Pentose phosphate pathway, archaea, fructose-6P => ribose-5P (M00580)
- Pyruvate oxidation, pyruvate => acetyl-CoA (M00307)
